CLasA4_M14 (cristalzucsd/Liberibacter): One Carbon pool by folate
Organism: an organism or community that the file does not name
6 reactions and 4 genes.

1. Dihydrofolate reductase (DHFR), EC 1.5.1.3
   Nicotinamide adenine dinucleotide phosphate - reduced + H+ + 7,8-Dihydrofolate <=> Nicotinamide adenine dinucleotide phosphate + 5,6,7,8-Tetrahydrofolate  (cytosol)
   Genes: VBICanLib130745_0896

2. Phosphoribosylglycinamide formyltransferase (GARFT), EC 2.1.2.2
   10-Formyltetrahydrofolate + N1-(5-Phospho-D-ribosyl)glycinamide <=> H+ + 5,6,7,8-Tetrahydrofolate + N2-Formyl-N1-(5-phospho-D-ribosyl)glycinamide  (cytosol)
   Genes: VBICanLib130745_0681

3. Methylenetetrahydrofolate dehydrogenase (NADP) (MTHFD), EC 1.5.1.5
   Nicotinamide adenine dinucleotide phosphate + 5,10-Methylenetetrahydrofolate <=> Nicotinamide adenine dinucleotide phosphate - reduced + 5,10-Methenyltetrahydrofolate  (cytosol)
   Genes: VBICanLib130745_0745

4. Methenyltetrahydrofolate cyclohydrolase (MTHFC), EC 1.5.1.15, 3.5.4.9
   H2O + 5,10-Methenyltetrahydrofolate <=> H+ + 10-Formyltetrahydrofolate  (cytosol)
   Genes: VBICanLib130745_0745

5. Formyltetrahydrofolate deformylase (FTHFD), EC 3.5.1.10
   H2O + 10-Formyltetrahydrofolate => H+ + 5,6,7,8-Tetrahydrofolate + Formate  (cytosol)
   Genes: VBICanLib130745_0591

6. 5 10 methylenetetrahydrofolatereductase  NADPH (MTHFR3), EC 1.5.1.20
   Nicotinamide adenine dinucleotide phosphate - reduced + 2 H+ + 5,10-Methylenetetrahydrofolate => Nicotinamide adenine dinucleotide phosphate + 5-Methyltetrahydrofolate  (cytosol)

Genes: VBICanLib130745_0896, VBICanLib130745_0591, VBICanLib130745_0681, VBICanLib130745_0745